Malus_domestica_SEED_model (dengxiao01/model_contorl): itaconate biosynthesis I
Organism: Malus domestica
3 reactions.
The model file names no subsystems; reactions are grouped by the subsystem or pathway that their identifiers have in BiGG, VMH, KEGG or MetaCyc, so a group may be only a fragment of its pathway.

1. CisAconEquiv
   cis-Aconitate [stroma_0] <=> cis-Aconitate [cytosol_0]
   Genes: unknown gene

2. CisAconEquiv
   cis-Aconitate [mitochondria_0] <=> cis-Aconitate [cytosol_0]
   Genes: unknown gene

3. CisAconEquiv
   cis-Aconitate [peroxisome_0] <=> cis-Aconitate [cytosol_0]
   Genes: unknown gene